A KEGG organism pathway
Organism: Algirhabdus cladophorae (Prokaryotes > Bacteria > Alphaproteobacteria > Algirhabdus)
Genes are placed on KEGG's reference pathway by orthology. The organism may not use every step.
Only part of this genome's gene assignments is listed here. (part 3 of 5)

Reaction sequence 35 (genes listed for only part of it)
(1) Uroporphyrinogen III <=> Precorrin 2. 2 S-Adenosyl-L-methionine + Uroporphyrinogen III <=> 2 S-Adenosyl-L-homocysteine + Precorrin 2 (R03194, EC 2.1.1.107). Catalysed by uroporphyrin-III C-methyltransferase: cobA (ACIRQ6_06660).
(2) Precorrin 2 <=> Precorrin 3A. S-Adenosyl-L-methionine + Precorrin 2 <=> S-Adenosyl-L-homocysteine + Precorrin 3A + H+ (R03948, EC 2.1.1.130). Catalysed by precorrin-2/cobalt-factor-2 C20-methyltransferase: cobI (ACIRQ6_15300).
(3) Precorrin 3A <=> Precorrin 3B. Reaction R05217.
(4) Precorrin 3B <=> Precorrin 4. S-Adenosyl-L-methionine + Precorrin 3B <=> S-Adenosyl-L-homocysteine + Precorrin 4 (R05180, EC 2.1.1.131). Catalysed by cobalt-precorrin 5A hydrolase / cobalt-factor III methyltransferase / precorrin-3B C17-methyltransferase: cobJ (ACIRQ6_15295).
(5) Precorrin 4 <=> Precorrin 5. S-Adenosyl-L-methionine + Precorrin 4 <=> S-Adenosyl-L-homocysteine + Precorrin 5 (R05181, EC 2.1.1.133). Catalysed by precorrin-4/cobalt-precorrin-4 C11-methyltransferase: cobM (ACIRQ6_15290).
(6) Precorrin 5 <=> Precorrin 6X. Reaction R05219.
(7) Precorrin 6X <=> Precorrin 6Y. Reaction R05150.
(8) Precorrin 6Y <=> Precorrin 8X. 2 S-Adenosyl-L-methionine + Precorrin 6Y <=> 2 S-Adenosyl-L-homocysteine + Precorrin 8X + CO2 (R05149, EC 2.1.1.132). Catalysed by precorrin-6B C5,15-methyltransferase / cobalt-precorrin-6B C5,C15-methyltransferase: cbiE (ACIRQ6_15305).
(9) Precorrin 8X <=> Hydrogenobyrinate. Reaction R05177.
(10) Hydrogenobyrinate <=> Hydrogenobyrinate a,c diamide. Reaction R05224.
(11) Hydrogenobyrinate a,c diamide <=> Cob(II)yrinate a,c diamide. Hydrogenobyrinate a,c diamide + Cobalt ion + ATP + H2O <=> Cob(II)yrinate a,c diamide + Orthophosphate + ADP + H+ (R05227, EC 6.6.1.2). Catalysed by cobaltochelatase CobN: cobN (ACIRQ6_15380); cobaltochelatase CobS: cobS (ACIRQ6_04930); cobaltochelatase CobT: cobT (ACIRQ6_04925).

Reaction sequence 36 (genes listed for only part of it)
(1) Chorismate <=> 4-Hydroxybenzoate. Reaction R01302.
(2) 4-Hydroxybenzoate + all-trans-Polyprenyl diphosphate <=> 4-Hydroxy-3-polyprenylbenzoate. all-trans-Polyprenyl diphosphate + 4-Hydroxybenzoate <=> 4-Hydroxy-3-polyprenylbenzoate + Diphosphate (R05000, EC 2.5.1.39). Catalysed by 4-hydroxybenzoate polyprenyltransferase: ubiA (ACIRQ6_00810).
(3) 4-Hydroxy-3-polyprenylbenzoate <=> 2-Polyprenylphenol. Reaction R04985.
(4) 2-Polyprenylphenol <=> 2-Polyprenyl-6-hydroxyphenol. Reaction R08768.
(5) 2-Polyprenyl-6-hydroxyphenol <=> 2-Polyprenyl-6-methoxyphenol. 2-Polyprenyl-6-hydroxyphenol + S-Adenosyl-L-methionine <=> 2-Polyprenyl-6-methoxyphenol + S-Adenosyl-L-homocysteine (R08769, EC 2.1.1.222). Catalysed by 2-polyprenyl-6-hydroxyphenyl methylase / 3-demethylubiquinone-9 3-methyltransferase: ubiG (ACIRQ6_05930), ubiG (ACIRQ6_17125).
(6) 2-Polyprenyl-6-methoxyphenol <=> 2-Methoxy-6-all-trans-polyprenyl-1,4-benzoquinol. 2-Polyprenyl-6-methoxyphenol + Oxygen <=> 2-Methoxy-6-all-trans-polyprenyl-1,4-benzoquinol + H2O (R12658, EC 1.14.13.-). Catalysed by 2-octaprenyl-6-methoxyphenol hydroxylase: ACIRQ6_11635, ACIRQ6_18350.
(7) 2-Methoxy-6-all-trans-polyprenyl-1,4-benzoquinol <=> 5-Methoxy-2-methyl-3-(all-trans-polyprenyl)benzene-1,4-diol. S-Adenosyl-L-methionine + 2-Methoxy-6-all-trans-polyprenyl-1,4-benzoquinol <=> S-Adenosyl-L-homocysteine + 5-Methoxy-2-methyl-3-(all-trans-polyprenyl)benzene-1,4-diol (R09737, EC 2.1.1.201). Catalysed by demethylmenaquinone methyltransferase / 2-methoxy-6-polyprenyl-1,4-benzoquinol methylase: ubiE (ACIRQ6_16560).
(8) 5-Methoxy-2-methyl-3-(all-trans-polyprenyl)benzene-1,4-diol <=> 3-Demethylubiquinol. Reaction R12067.
(9) 3-Demethylubiquinol <=> Ubiquinol. S-Adenosyl-L-methionine + 3-Demethylubiquinol <=> S-Adenosyl-L-homocysteine + Ubiquinol (R12657, EC 2.1.1.64). Catalysed by 2-polyprenyl-6-hydroxyphenyl methylase / 3-demethylubiquinone-9 3-methyltransferase: ubiG.

Reaction sequence 37 (genes listed for only part of it)
(1) L-Glutamate <=> N-Acetyl-L-glutamate. Reaction R00259.
(2) N-Acetyl-L-glutamate <=> N-Acetyl-L-glutamate 5-phosphate. Reaction R02649 (argB), as in step 2 of reaction sequence 14.
(3) N-Acetyl-L-glutamate 5-phosphate <=> N-Acetyl-L-glutamate 5-semialdehyde. Reaction R03443 (argC), as in step 3 of reaction sequence 14.
(4) N-Acetyl-L-glutamate 5-semialdehyde <=> N-Acetylornithine. Reaction R02283 (ACIRQ6_04060), as in step 4 of reaction sequence 14.
(5) N-Acetylornithine + Carbamoyl phosphate <=> N-Acetyl-L-citrulline. Reaction R07245.
(6) N-Acetyl-L-citrulline <=> L-Citrulline. N-Acetyl-L-citrulline + H2O <=> Acetate + L-Citrulline (R09107, EC 3.5.1.16). Catalysed by acetylornithine deacetylase: argE.
(7) L-Citrulline + L-Aspartate <=> N-(L-Arginino)succinate. Reaction R01954.
(8) N-(L-Arginino)succinate <=> L-Arginine + Fumarate. N-(L-Arginino)succinate <=> Fumarate + L-Arginine (R01086, EC 4.3.2.1). Catalysed by argininosuccinate lyase: argH (ACIRQ6_01065).

Reaction sequence 38 (genes listed for only part of it)
(1) UDP <=> dUDP. Reaction R02018.
(2) dUDP <=> dUTP. ATP + dUDP <=> ADP + dUTP (R02331, EC 2.7.4.6). Catalysed by nucleoside-diphosphate kinase: ndk.
(3) dUTP <=> dUMP. dUTP + H2O <=> dUMP + Diphosphate (R02100, EC 3.6.1.23). Catalysed by dUTP diphosphatase: dut (ACIRQ6_03435).
(4) dUMP <=> dTMP. 5,10-Methylenetetrahydrofolate + dUMP + NADPH + H+ <=> Tetrahydrofolate + dTMP + NADP+ (R06613, EC 2.1.1.148). Catalysed by thymidylate synthase (FAD): thyX (ACIRQ6_12115).
(5) dTMP <=> dTDP. ATP + dTMP <=> ADP + dTDP (R02094, EC 2.7.4.9). Catalysed by dTMP kinase: tmk (ACIRQ6_10010).
(6) dTDP <=> dTTP. ATP + dTDP <=> ADP + dTTP (R02093, EC 2.7.4.6). Catalysed by nucleoside-diphosphate kinase: ndk.

Reaction sequence 39 (genes listed for only part of it)
(1) ADP <=> dADP. Reaction R02017.
(2) dADP <=> dATP. ATP + dADP <=> ADP + dATP (R01137, EC 2.7.4.6). Catalysed by nucleoside-diphosphate kinase: ndk.
(3) New starting compound: GDP <=> dGDP. Reaction R02019.
(4) dGDP <=> dGTP. ATP + dGDP <=> ADP + dGTP (R01857, EC 2.7.4.6). Catalysed by nucleoside-diphosphate kinase: ndk.
(5) New starting compound: CDP <=> dCDP. Reaction R02024.
(6) dCDP <=> dCTP. ATP + dCDP <=> ADP + dCTP (R02326, EC 2.7.4.6). Catalysed by nucleoside-diphosphate kinase: ndk.
(7) New starting compound: UDP <=> dUDP. Reaction R02018.
(8) dUDP <=> dUTP. Reaction R02331 (ndk), as in step 2 of reaction sequence 38.

Reaction sequence 40 (genes listed for only part of it)
(1) GTP <=> (8S)-3',8-Cyclo-7,8-dihydroguanosine 5'-triphosphate. GTP + S-Adenosyl-L-methionine + Reduced acceptor <=> (8S)-3',8-Cyclo-7,8-dihydroguanosine 5'-triphosphate + 5'-Deoxyadenosine + L-Methionine + Acceptor (R09394, EC 4.1.99.22). Catalysed by GTP 3',8-cyclase: moaA (ACIRQ6_05060).
(2) (8S)-3',8-Cyclo-7,8-dihydroguanosine 5'-triphosphate <=> Precursor Z. (8S)-3',8-Cyclo-7,8-dihydroguanosine 5'-triphosphate + H2O <=> Precursor Z + Diphosphate (R11372, EC 4.6.1.17). Catalysed by cyclic pyranopterin monophosphate synthase: moaC (ACIRQ6_06135).
(3) Precursor Z <=> Molybdopterin. Precursor Z + 2 Thiocarboxy-[sulfur-carrier protein] <=> Molybdopterin + 2 Sulfur-carrier protein (R09395, EC 2.8.1.12). Catalysed by molybdopterin synthase catalytic subunit: ACIRQ6_00785.
(4) Molybdopterin <=> Adenylated molybdopterin. ATP + Molybdopterin <=> Diphosphate + Adenylated molybdopterin (R09726, EC 2.7.7.75). Catalysed by molybdopterin adenylyltransferase: moaB (ACIRQ6_00890).
(5) Adenylated molybdopterin <=> Molybdoenzyme molybdenum cofactor. Reaction R09735.

Reaction sequence 41 (genes listed for only part of it)
(1) AMP <=> IMP. Reaction R00181.
(2) IMP <=> Inosine. IMP + H2O <=> Inosine + Orthophosphate (R01126, EC 3.1.3.5). Catalysed by 5'/3'-nucleotidase: surE (ACIRQ6_05365); 5'-nucleotidase / UDP-sugar diphosphatase: ACIRQ6_02055.
(3) From the substrate of step 1: AMP <=> Adenosine. AMP + H2O <=> Adenosine + Orthophosphate (R00183, EC 3.1.3.5). Catalysed by 5'/3'-nucleotidase: surE; 5'-nucleotidase / UDP-sugar diphosphatase: ACIRQ6_02055.
(4) Adenosine <=> Inosine. Adenosine + H2O <=> Inosine + Ammonia (R01560, EC 3.5.4.4). Catalysed by adenosine deaminase: ACIRQ6_01950; purine-nucleoside/S-methyl-5'-thioadenosine phosphorylase / adenosine deaminase: pgeF (ACIRQ6_03835).
(5) Inosine <=> Hypoxanthine. Inosine + Orthophosphate <=> Hypoxanthine + alpha-D-Ribose 1-phosphate (R01863, EC 2.4.2.1). Catalysed by purine-nucleoside phosphorylase: deoD (ACIRQ6_03250); purine-nucleoside/S-methyl-5'-thioadenosine phosphorylase / adenosine deaminase: pgeF.
(6) Hypoxanthine <=> Xanthine. Reaction R01768 or R01769.
(7) Xanthine <=> Urate. Reaction R02103 or R02107.

Reaction sequence 42 (genes listed for only part of it)
(1) Ammonia <=> Carbamoyl phosphate. Reaction R00149.
(2) Carbamoyl phosphate + L-Ornithine <=> L-Citrulline. Carbamoyl phosphate + L-Ornithine <=> Orthophosphate + L-Citrulline (R01398, EC 2.1.3.3). Catalysed by ornithine carbamoyltransferase: argF (ACIRQ6_04070).
(3) L-Citrulline + L-Aspartate <=> N-(L-Arginino)succinate. Reaction R01954.
(4) N-(L-Arginino)succinate <=> L-Arginine + Fumarate. Reaction R01086 (argH), as in step 8 of reaction sequence 37.
(5) L-Arginine <=> L-Ornithine + Urea. L-Arginine + H2O <=> L-Ornithine + Urea (R00551, EC 3.5.3.1). Catalysed by arginase: rocF (ACIRQ6_00855).

Reaction sequence 43 (genes listed for only part of it)
(1) UMP <=> UDP. ATP + UMP <=> ADP + UDP (R00158, EC 2.7.4.22). Catalysed by uridylate kinase: pyrH (ACIRQ6_07575).
(2) UDP <=> UTP. ATP + UDP <=> ADP + UTP (R00156, EC 2.7.4.6). Catalysed by nucleoside-diphosphate kinase: ndk.
(3) UTP <=> CTP. Reaction R00571 or R00573.
(4) CTP <=> CDP. ATP + CDP <=> ADP + CTP (R00570, EC 2.7.4.6). Catalysed by nucleoside-diphosphate kinase: ndk.

Reaction sequence 44 (genes listed for only part of it)
(1) D-Glucuronate <=> D-Fructuronate (R01482, EC 5.3.1.12). Catalysed by glucuronate isomerase: uxaC (ACIRQ6_09655).
(2) D-Fructuronate <=> D-Mannonate. Reaction R02454.
(3) D-Mannonate <=> 2-Dehydro-3-deoxy-D-gluconate. D-Mannonate <=> 2-Dehydro-3-deoxy-D-gluconate + H2O (R05606, EC 4.2.1.8). Catalysed by mannonate dehydratase: manD (ACIRQ6_01475).
(4) 2-Dehydro-3-deoxy-D-gluconate <=> 2-Dehydro-3-deoxy-6-phospho-D-gluconate. Reaction R01541.
(5) 2-Dehydro-3-deoxy-6-phospho-D-gluconate <=> Pyruvate + D-Glyceraldehyde 3-phosphate. Reaction R05605 (eda), as in step 4 of reaction sequence 17.

Reaction sequence 45 (genes listed for only part of it)
(1) L-Tyrosine <=> 3-(4-Hydroxyphenyl)pyruvate. Reaction R00734 or R00729.
(2) 3-(4-Hydroxyphenyl)pyruvate <=> Homogentisate. Reaction R02521.
(3) Homogentisate <=> 4-Maleylacetoacetate. Homogentisate + Oxygen <=> 4-Maleylacetoacetate (R02519, EC 1.13.11.5). Catalysed by homogentisate 1,2-dioxygenase: hmgA (ACIRQ6_02440), hmgA (ACIRQ6_14570).
(4) 4-Maleylacetoacetate <=> 4-Fumarylacetoacetate (R03181, EC 5.2.1.2). Catalysed by maleylacetoacetate isomerase: maiA (ACIRQ6_02445).
(5) 4-Fumarylacetoacetate <=> Acetoacetate + Fumarate. Acetoacetate + Fumarate <=> 4-Fumarylacetoacetate + H2O (R01364, EC 3.7.1.2). Catalysed by fumarylacetoacetase: fahA (ACIRQ6_02450), fahA (ACIRQ6_14565).

Reaction sequence 46
(1) Propanoyl-CoA <=> (S)-Methylmalonyl-CoA. ATP + Propanoyl-CoA + HCO3- <=> ADP + Orthophosphate + (S)-Methylmalonyl-CoA (R01859, EC 6.4.1.3). Catalysed by propionyl-CoA carboxylase beta subunit: ACIRQ6_12325.
(2) (S)-Methylmalonyl-CoA <=> (R)-Methylmalonyl-CoA. (R)-Methylmalonyl-CoA <=> (S)-Methylmalonyl-CoA (R02765, EC 5.1.99.1). Catalysed by methylmalonyl-CoA/ethylmalonyl-CoA epimerase: mce (ACIRQ6_03945).
(3) (R)-Methylmalonyl-CoA <=> Succinyl-CoA (R00833, EC 5.4.99.2). Catalysed by methylmalonyl-CoA mutase: scpA (ACIRQ6_12280).

Reaction sequence 47 (genes listed for only part of it)
(1) Acetyl-CoA <=> Malonyl-CoA. ATP + Acetyl-CoA + HCO3- <=> ADP + Orthophosphate + Malonyl-CoA (R00742, EC 6.4.1.2). Catalysed by acetyl-CoA carboxylase, biotin carboxylase subunit: accC (ACIRQ6_11225); acetyl-CoA carboxylase carboxyl transferase subunit alpha: ACIRQ6_01120; acetyl-CoA carboxylase carboxyl transferase subunit beta: accD (ACIRQ6_15715); acetyl-CoA carboxylase biotin carboxyl carrier protein: accB (ACIRQ6_11220).
(2) Malonyl-CoA <=> Malonyl-[acyl-carrier protein]. Malonyl-CoA + Acyl-carrier protein <=> CoA + Malonyl-[acyl-carrier protein] (R01626, EC 2.3.1.39). Catalysed by [acyl-carrier-protein] S-malonyltransferase: fabD (ACIRQ6_08855).
(3) From the substrate of step 1: Acetyl-CoA <=> Acetyl-[acyl-carrier protein]. Reaction R01624.
(4) Acetyl-[acyl-carrier protein] + Malonyl-[acyl-carrier protein] <=> Acetoacetyl-[acp]. Reaction R04355 (fabB, fabF), as in step 1 of reaction sequence 1.

Reaction sequence 48 (genes listed for only part of it)
(1) GMP <=> Guanosine. GMP + H2O <=> Guanosine + Orthophosphate (R01227, EC 3.1.3.5). Catalysed by 5'/3'-nucleotidase: surE; 5'-nucleotidase / UDP-sugar diphosphatase: ACIRQ6_02055.
(2) Guanosine <=> Guanine. Guanosine + Orthophosphate <=> Guanine + alpha-D-Ribose 1-phosphate (R02147, EC 2.4.2.1). Catalysed by purine-nucleoside phosphorylase: deoD; purine-nucleoside/S-methyl-5'-thioadenosine phosphorylase / adenosine deaminase: pgeF.
(3) Guanine <=> Xanthine. Guanine + H2O <=> Xanthine + Ammonia (R01676, EC 3.5.4.3). Catalysed by guanine deaminase: guaD (ACIRQ6_12445), guaD (ACIRQ6_12655).
(4) Xanthine <=> Urate. Reaction R02103 or R02107.

Reaction sequence 49 (genes listed for only part of it)
(1) 3-Methyl-2-oxobutanoic acid <=> 2-Dehydropantoate. 5,10-Methylenetetrahydrofolate + 3-Methyl-2-oxobutanoic acid + H2O <=> Tetrahydrofolate + 2-Dehydropantoate (R01226, EC 2.1.2.11). Catalysed by 3-methyl-2-oxobutanoate hydroxymethyltransferase: panB (ACIRQ6_03470).
(2) 2-Dehydropantoate <=> (R)-Pantoate. Reaction R02472.
(3) New starting compound: Spermine <=> 3-Aminopropanal. Reaction R09076.
(4) 3-Aminopropanal <=> beta-Alanine. 3-Aminopropanal + NAD+ + H2O <=> beta-Alanine + NADH + H+ (R00904, EC 1.2.1.3). Catalysed by aldehyde dehydrogenase (NAD+): ACIRQ6_00035.
(5) (R)-Pantoate + beta-Alanine <=> Pantothenate. ATP + (R)-Pantoate + beta-Alanine <=> AMP + Diphosphate + Pantothenate (R02473, EC 6.3.2.1). Catalysed by pantoate--beta-alanine ligase: panC (ACIRQ6_03475).

Reaction sequence 50 (genes listed for only part of it)
(1) 3-Phospho-D-glycerate <=> 3-Phosphonooxypyruvate. 3-Phospho-D-glycerate + NAD+ <=> 3-Phosphonooxypyruvate + NADH + H+ (R01513, EC 1.1.1.95). Catalysed by D-3-phosphoglycerate dehydrogenase / 2-oxoglutarate reductase: serA (ACIRQ6_16300).
(2) 3-Phosphonooxypyruvate <=> O-Phospho-L-serine. Reaction R04173.
(3) O-Phospho-L-serine <=> L-Serine. O-Phospho-L-serine + H2O <=> L-Serine + Orthophosphate (R00582, EC 3.1.3.3). Catalysed by phosphoserine phosphatase: serB (ACIRQ6_16160).

Reaction sequence 51 (genes listed for only part of it)
(1) L-Methionine <=> S-Adenosyl-L-methionine. Orthophosphate + Diphosphate + S-Adenosyl-L-methionine <=> ATP + L-Methionine + H2O (R00177, EC 2.5.1.6). Catalysed by S-adenosylmethionine synthetase: metK (ACIRQ6_12900).
(2) S-Adenosyl-L-methionine <=> S-Adenosyl-L-homocysteine. Reaction R04858.
(3) S-Adenosyl-L-homocysteine <=> L-Homocysteine. S-Adenosyl-L-homocysteine + H2O <=> Adenosine + L-Homocysteine (R00192, EC 3.13.2.1). Catalysed by adenosylhomocysteinase: ahcY (ACIRQ6_16805).
(4) L-Serine + L-Homocysteine <=> L-Cystathionine. Reaction R01290.

Reaction sequence 52 (genes listed for only part of it)
(1) D-Galactose <=> alpha-D-Galactose (R10619, EC 5.1.3.3). Catalysed by aldose 1-epimerase: ACIRQ6_01670.
(2) alpha-D-Galactose <=> alpha-D-Galactose 1-phosphate. Reaction R01092.
(3) alpha-D-Galactose 1-phosphate + UDP-glucose <=> UDP-alpha-D-galactose + D-Glucose 1-phosphate. Reaction R00955.
(4) UDP-alpha-D-galactose <=> UDP-glucose. UDP-glucose <=> UDP-alpha-D-galactose (R00291, EC 5.1.3.2). Catalysed by UDP-glucose 4-epimerase: galE (ACIRQ6_13950), galE (ACIRQ6_17240).

Further reactions
- 3-Oxohexanoyl-CoA <=> Butanoyl-CoA + Acetyl-CoA. Acetyl-CoA + Butanoyl-CoA <=> CoA + 3-Oxohexanoyl-CoA (R01177, EC 2.3.1.9). Catalysed by acetyl-CoA C-acetyltransferase: ACIRQ6_18405.
- Acetoacetyl-CoA <=> Acetyl-CoA. 2 Acetyl-CoA <=> CoA + Acetoacetyl-CoA (R00238, EC 2.3.1.9). Catalysed by acetyl-CoA C-acetyltransferase: ACIRQ6_18405.
- 3-Oxopropanoate <=> 3-Hydroxypropanoate. 3-Hydroxypropanoate + NADP+ <=> 3-Oxopropanoate + NADPH + H+ (R09289, EC 1.1.1.-). Catalysed by 3-hydroxypropanoate dehydrogenase: ACIRQ6_02225.
- Propenoyl-CoA <=> Propanoyl-CoA. Propanoyl-CoA + NADP+ <=> Propenoyl-CoA + NADPH + H+ (R00919, EC 1.3.1.-). Catalysed by acrylyl-CoA reductase (NADPH): acuI (ACIRQ6_07270).
- Very-long-chain 3-oxoacyl-[acyl-carrier protein] => Very-long-chain (3R)-3-hydroxyacyl-[acyl-carrier protein]. Very-long-chain (3R)-3-hydroxyacyl-[acyl-carrier protein] + NADP+ <=> Very-long-chain 3-oxoacyl-[acyl-carrier protein] + NADPH + H+ (R13263, EC 1.1.1.-). Catalysed by meromycolic acid 3-oxoacyl-[acyl-carrier protein] reductase: ACIRQ6_02410.
- Ultra-long-chain mono-unsaturated 3-oxo-fatty acyl-[acyl-carrier protein] <=> Ultra-long-chain mono-unsaturated (3R)-3-hydroxyacyl-[acyl-carrier protein]. Ultra-long-chain mono-unsaturated (3R)-3-hydroxyacyl-[acyl-carrier protein] + NADP+ <=> Ultra-long-chain mono-unsaturated 3-oxo-fatty acyl-[acyl-carrier protein] + NADPH + H+ (R13267, EC 1.1.1.-). Catalysed by meromycolic acid 3-oxoacyl-[acyl-carrier protein] reductase: ACIRQ6_02410.
- Ultra-long-chain di-unsaturated 3-oxo-fatty acyl-[acyl-carrier protein] <=> Ultra-long-chain di-unsaturated (3R)-3-hydroxyacyl-[acyl-carrier protein]. Ultra-long-chain di-unsaturated (3R)-3-hydroxyacyl-[acyl-carrier protein] + NADP+ <=> Ultra-long-chain di-unsaturated 3-oxo-fatty acyl-[acyl-carrier protein] + NADPH + H+ (R13271, EC 1.1.1.-). Catalysed by meromycolic acid 3-oxoacyl-[acyl-carrier protein] reductase: ACIRQ6_02410.
- Catechol <=> 2-Hydroxymuconate semialdehyde. Catechol + Oxygen <=> 2-Hydroxymuconate semialdehyde (R00816, EC 1.13.11.2). Catalysed by catechol 2,3-dioxygenase: ACIRQ6_14025.
- 4-Methylcatechol <=> 2-Hydroxy-5-methyl-cis,cis-muconic semialdehyde. 4-Methylcatechol + Oxygen <=> 2-Hydroxy-5-methyl-cis,cis-muconic semialdehyde (R05295, EC 1.13.11.2). Catalysed by catechol 2,3-dioxygenase: ACIRQ6_14025.
- Crotonoyl-CoA <=> (2S)-Ethylmalonyl-CoA. (2S)-Ethylmalonyl-CoA + NADP+ <=> Crotonoyl-CoA + CO2 + NADPH + H+ (R09291, EC 1.3.1.85). Catalysed by crotonyl-CoA carboxylase/reductase: ccrA (ACIRQ6_03265).
- (2S)-Ethylmalonyl-CoA <=> (2R)-Ethylmalonyl-CoA (R09979, EC 5.1.99.1). Catalysed by methylmalonyl-CoA/ethylmalonyl-CoA epimerase: mce.
- 2-Oxoglutarate <=> L-Glutamate. L-Glutamate + NADP+ + H2O <=> 2-Oxoglutarate + Ammonia + NADPH + H+ (R00248, EC 1.4.1.13). Catalysed by glutamate synthase (NADPH) large chain: gltB (ACIRQ6_17930).
- GTP <=> Formamidopyrimidine nucleoside triphosphate. GTP + H2O <=> Formamidopyrimidine nucleoside triphosphate (R00428, EC 3.5.4.16). Catalysed by GTP cyclohydrolase IB: folE2 (ACIRQ6_11735).
- Formamidopyrimidine nucleoside triphosphate <=> 2,5-Diaminopyrimidine nucleoside triphosphate. Formamidopyrimidine nucleoside triphosphate + H2O <=> 2,5-Diaminopyrimidine nucleoside triphosphate + Formate (R05046, EC 3.5.4.16). Catalysed by GTP cyclohydrolase IB: folE2.
- 2,5-Diaminopyrimidine nucleoside triphosphate <=> 2,5-Diamino-6-(5'-triphosphoryl-3',4'-trihydroxy-2'-oxopentyl)-amino-4-oxopyrimidine (R05048, EC 3.5.4.16). Catalysed by GTP cyclohydrolase IB: folE2.
- 2,5-Diamino-6-(5'-triphosphoryl-3',4'-trihydroxy-2'-oxopentyl)-amino-4-oxopyrimidine <=> 7,8-Dihydroneopterin 3'-triphosphate. 7,8-Dihydroneopterin 3'-triphosphate + H2O <=> 2,5-Diamino-6-(5'-triphosphoryl-3',4'-trihydroxy-2'-oxopentyl)-amino-4-oxopyrimidine (R04639, EC 3.5.4.16). Catalysed by GTP cyclohydrolase IB: folE2.
- 7,8-Dihydroneopterin <=> 6-(Hydroxymethyl)-7,8-dihydropterin. 7,8-Dihydroneopterin <=> Glycolaldehyde + 6-(Hydroxymethyl)-7,8-dihydropterin (R03504, EC 4.1.2.25). Catalysed by 7,8-dihydroneopterin aldolase/epimerase/oxygenase: ACIRQ6_11690.
- 6-(Hydroxymethyl)-7,8-dihydropterin <=> 6-Hydroxymethyl-7,8-dihydropterin diphosphate. ATP + 6-(Hydroxymethyl)-7,8-dihydropterin <=> AMP + 6-Hydroxymethyl-7,8-dihydropterin diphosphate (R03503, EC 2.7.6.3). Catalysed by 2-amino-4-hydroxy-6-hydroxymethyldihydropteridine diphosphokinase: folK (ACIRQ6_15220).
- 6-(Hydroxymethyl)-7,8-dihydropterin <=> Dihydropteroate. 6-(Hydroxymethyl)-7,8-dihydropterin + 4-Aminobenzoate <=> Dihydropteroate + H2O (R03066, EC 2.5.1.15). Catalysed by dihydropteroate synthase: folP (ACIRQ6_11685).
- 6-Hydroxymethyl-7,8-dihydropterin diphosphate <=> Dihydropteroate. 6-Hydroxymethyl-7,8-dihydropterin diphosphate + 4-Aminobenzoate <=> Diphosphate + Dihydropteroate (R03067, EC 2.5.1.15). Catalysed by dihydropteroate synthase: folP.
- 5'-Methylthioadenosine <=> S-Methyl-5-thio-D-ribose 1-phosphate. 5'-Methylthioadenosine + Orthophosphate <=> Adenine + S-Methyl-5-thio-D-ribose 1-phosphate (R01402, EC 2.4.2.28). Catalysed by 5'-methylthioadenosine phosphorylase: ACIRQ6_13145; purine-nucleoside/S-methyl-5'-thioadenosine phosphorylase / adenosine deaminase: pgeF.
- Cobalt-sirohydrochlorin <=> Cobalt-factor III. Cobalt-sirohydrochlorin + S-Adenosyl-L-methionine <=> Cobalt-factor III + S-Adenosyl-L-homocysteine (R05808, EC 2.1.1.151). Catalysed by precorrin-2/cobalt-factor-2 C20-methyltransferase: cobI.
- Cobalt-factor III <=> Cobalt-precorrin 4. S-Adenosyl-L-methionine + Cobalt-factor III + Reduced acceptor <=> S-Adenosyl-L-homocysteine + Cobalt-precorrin 4 + Acceptor (R11580, EC 2.1.1.272). Catalysed by cobalt-precorrin 5A hydrolase / cobalt-factor III methyltransferase / precorrin-3B C17-methyltransferase: cobJ.
- Cobalt-precorrin 4 <=> Cobalt-precorrin 5A. Cobalt-precorrin 4 + S-Adenosyl-L-methionine <=> Cobalt-precorrin 5A + S-Adenosyl-L-homocysteine (R05810, EC 2.1.1.271). Catalysed by precorrin-4/cobalt-precorrin-4 C11-methyltransferase: cobM.
- Cobalt-precorrin 5A <=> Cobalt-precorrin 5B. Cobalt-precorrin 5A + H2O <=> Cobalt-precorrin 5B + Acetaldehyde (R07772, EC 3.7.1.12). Catalysed by cobalt-precorrin 5A hydrolase / cobalt-factor III methyltransferase / precorrin-3B C17-methyltransferase: cobJ.
- Cobalt-dihydro-precorrin 6 <=> Cobalt-precorrin 7. Cobalt-dihydro-precorrin 6 + S-Adenosyl-L-methionine <=> Cobalt-precorrin 7 + S-Adenosyl-L-homocysteine + CO2 (R07774, EC 2.1.1.196). Catalysed by precorrin-6B C5,15-methyltransferase / cobalt-precorrin-6B C5,C15-methyltransferase: cbiE.
- Cobalt-precorrin 7 <=> Cobalt-precorrin 8. Cobalt-precorrin 7 + S-Adenosyl-L-methionine <=> Cobalt-precorrin 8 + S-Adenosyl-L-homocysteine (R07775, EC 2.1.1.289). Catalysed by precorrin-6B C5,15-methyltransferase / cobalt-precorrin-6B C5,C15-methyltransferase: cbiE.
- Geranylgeranyl diphosphate <=> Prephytoene diphosphate. 2 Geranylgeranyl diphosphate <=> Diphosphate + Prephytoene diphosphate (R02065, EC 2.5.1.32). Catalysed by 15-cis-phytoene synthase: crtB (ACIRQ6_18430).
- Prephytoene diphosphate <=> 15-cis-Phytoene. Prephytoene diphosphate <=> Diphosphate + 15-cis-Phytoene (R04218, EC 2.5.1.32). Catalysed by 15-cis-phytoene synthase: crtB.
- Phosphoenolpyruvate <=> Pyruvate. ATP + Pyruvate <=> ADP + Phosphoenolpyruvate (R00200, EC 2.7.1.40). Catalysed by pyruvate kinase: pyk (ACIRQ6_01180), pyk (ACIRQ6_14215).
- D-Glycerate <=> 2-Phospho-D-glycerate. D-Glycerate + ATP <=> 2-Phospho-D-glycerate + ADP (R08572, EC 2.7.1.165). Catalysed by glycerate 2-kinase: ACIRQ6_09235.
- (S)-Malate <=> L-Malyl-CoA. ATP + (S)-Malate + CoA <=> ADP + Orthophosphate + L-Malyl-CoA (R01256, EC 6.2.1.9). Catalysed by malate-CoA ligase subunit alpha: sucD (ACIRQ6_04190).
- Glycolate + Oxygen <=> Glyoxylate + Hydrogen peroxide (R00475, EC 1.1.3.15). Catalysed by glycolate dehydrogenase iron-sulfur subunit: glcF (ACIRQ6_13675).
- Glycine <=> Ammonia. Glycine + Tetrahydrofolate + NAD+ <=> 5,10-Methylenetetrahydrofolate + Ammonia + CO2 + NADH + H+ (R01221, EC 1.4.1.27). Catalysed by dihydrolipoyl dehydrogenase: lpdA.
- GTP <=> 2,5-Diamino-6-(5-phospho-D-ribosylamino)pyrimidin-4(3H)-one. GTP + 4 H2O <=> Formate + 2,5-Diamino-6-(5-phospho-D-ribosylamino)pyrimidin-4(3H)-one + 2 Orthophosphate (R00425, EC 3.5.4.25). Catalysed by GTP cyclohydrolase II: ribA (ACIRQ6_18315); 3,4-dihydroxy 2-butanone 4-phosphate synthase / GTP cyclohydrolase II: ribB (ACIRQ6_11500).
- 2,5-Diamino-6-(5-phospho-D-ribosylamino)pyrimidin-4(3H)-one <=> 5-Amino-6-(5'-phosphoribosylamino)uracil. 2,5-Diamino-6-(5-phospho-D-ribosylamino)pyrimidin-4(3H)-one + H2O <=> 5-Amino-6-(5'-phosphoribosylamino)uracil + Ammonia (R03459, EC 3.5.4.26). Catalysed by diaminohydroxyphosphoribosylaminopyrimidine deaminase / 5-amino-6-(5-phosphoribosylamino)uracil reductase: ribD (ACIRQ6_11525).
- 5-Amino-6-(5'-phosphoribosylamino)uracil <=> 5-Amino-6-(5'-phospho-D-ribitylamino)uracil. 5-Amino-6-(5'-phospho-D-ribitylamino)uracil + NADP+ <=> 5-Amino-6-(5'-phosphoribosylamino)uracil + NADPH + H+ (R03458, EC 1.1.1.193). Catalysed by diaminohydroxyphosphoribosylaminopyrimidine deaminase / 5-amino-6-(5-phosphoribosylamino)uracil reductase: ribD.
- D-Ribulose 5-phosphate <=> L-3,4-Dihydroxybutan-2-one 4-phosphate. D-Ribulose 5-phosphate <=> L-3,4-Dihydroxybutan-2-one 4-phosphate + Formate (R07281, EC 4.1.99.12). Catalysed by 3,4-dihydroxy 2-butanone 4-phosphate synthase / GTP cyclohydrolase II: ribB.
- 4-Amino-2-methyl-5-(phosphooxymethyl)pyrimidine <=> 4-Amino-5-hydroxymethyl-2-methylpyrimidine diphosphate. ATP + 4-Amino-2-methyl-5-(phosphooxymethyl)pyrimidine <=> ADP + 4-Amino-5-hydroxymethyl-2-methylpyrimidine diphosphate (R04509, EC 2.7.4.7). Catalysed by hydroxymethylpyrimidine/phosphomethylpyrimidine kinase: thiD (ACIRQ6_08340).
- Demethylmenaquinol <=> Menaquinol. Demethylmenaquinol + S-Adenosyl-L-methionine <=> Menaquinol + S-Adenosyl-L-homocysteine (R09736, EC 2.1.1.163). Catalysed by demethylmenaquinone methyltransferase / 2-methoxy-6-polyprenyl-1,4-benzoquinol methylase: ubiE.
- D-Xylulose <=> D-Xylulose 5-phosphate. ATP + D-Xylulose <=> ADP + D-Xylulose 5-phosphate (R01639, EC 2.7.1.17). Catalysed by xylulokinase: xylB (ACIRQ6_04220).
- L-Homoserine <=> O-Succinyl-L-homoserine. Succinyl-CoA + L-Homoserine <=> CoA + O-Succinyl-L-homoserine (R01777, EC 2.3.1.46). Catalysed by homoserine O-succinyltransferase/O-acetyltransferase: metA (ACIRQ6_08150).
- Coproporphyrin III <=> Fe-coproporphyrin III. Fe-coproporphyrin III + 2 H+ <=> Coproporphyrin III + Fe2+ (R11329, EC 4.99.1.9). Catalysed by protoporphyrin/coproporphyrin ferrochelatase: hemH.
- 3-Hydroxy-L-kynurenine <=> 3-Hydroxyanthranilate. 3-Hydroxy-L-kynurenine + H2O <=> 3-Hydroxyanthranilate + L-Alanine (R02668, EC 3.7.1.3). Catalysed by kynureninase: kynU (ACIRQ6_04995).
- (Z)-But-2-ene-1,2,3-tricarboxylate <=> (2S,3R)-3-Hydroxybutane-1,2,3-tricarboxylate. (2S,3R)-3-Hydroxybutane-1,2,3-tricarboxylate <=> (Z)-But-2-ene-1,2,3-tricarboxylate + H2O (R04425, EC 4.2.1.99). Catalysed by aconitate hydratase A / 2-methylisocitrate dehydratase: acnA.
- (S)-3-Hydroxy-3-methylglutaryl-CoA <=> Acetoacetate. (S)-3-Hydroxy-3-methylglutaryl-CoA <=> Acetyl-CoA + Acetoacetate (R01360, EC 4.1.3.4). Catalysed by hydroxymethylglutaryl-CoA lyase: ACIRQ6_04280.
- Glycine <=> 5-Aminolevulinate. Succinyl-CoA + Glycine <=> 5-Aminolevulinate + CoA + CO2 (R00830, EC 2.3.1.37). Catalysed by 5-aminolevulinate synthase: hemA (ACIRQ6_05750), hemA (ACIRQ6_18500).
- Anthraniloyl-CoA <=> 2-Methylquinolin-4-ol. Anthraniloyl-CoA + 2 Malonyl-CoA <=> 2-Methylquinolin-4-ol + 3 CO2 + 3 CoA (R12049, EC 2.3.1.-). Catalysed by acyl carrier protein: ACIRQ6_08460.
- Indoleglycerol phosphate <=> Indole. Indoleglycerol phosphate <=> Indole + D-Glyceraldehyde 3-phosphate (R02340, EC 4.2.1.20). Catalysed by tryptophan synthase alpha chain: trpA.
- Pantetheine 4'-phosphate <=> Dephospho-CoA. ATP + Pantetheine 4'-phosphate <=> Diphosphate + Dephospho-CoA (R03035, EC 2.7.7.3). Catalysed by pantetheine-phosphate adenylyltransferase: coaD (ACIRQ6_05885).
- Acetyl phosphate <=> Acetyl-CoA. Acetyl-CoA + Orthophosphate <=> CoA + Acetyl phosphate (R00230, EC 2.3.1.8). Catalysed by phosphate acetyltransferase: pta (ACIRQ6_01790).
- O-Phospho-4-hydroxy-L-threonine <=> 2-Amino-3-oxo-4-phosphonooxybutyrate. O-Phospho-4-hydroxy-L-threonine + NAD+ <=> 2-Amino-3-oxo-4-phosphonooxybutyrate + NADH + H+ (R05681, EC 1.1.1.262). Catalysed by 4-hydroxythreonine-4-phosphate dehydrogenase: pdxA (ACIRQ6_08540).

This pathway is Metabolic pathways - Algirhabdus cladophorae.
KEGG pathway acld01100
